One subsystem of blankName (saracardoso/Metabolic_Models), a genome-scale metabolic model of Homo sapiens: 17 reactions and 33 genes.

- formylglutathione + H+ + NADH <=> hydroxymethylglutathione + NAD+ in the cytosol. MAR03933 (EC 1.1.1.284), encoded by ADH5. PMID 18288723.
- formylglutathione + H2O => formate + GSH + H+ in the cytosol. MAR03937 (EC 3.1.2.12), encoded by ESD. PMID 18288723.
- 2 GSH + H2O2 => GSSG + 2 H2O in the cytosol. MAR04116 (EC 1.11.1.9, 1.11.1.15), encoded by GPX7 or PRDX1 or PRDX6 or PRDX5 or GPX8 or PRDX3 or GPX4 or PRDX2 or GPX2 or GPX6 or GPX3 or GPX5 or GPX1. PMID 12427732, 2229017, 25178, 28781, 4209402, 6882790, 7437054. Closed in the default model.
- GSSG + H+ + NADH => 2 GSH + NAD+ in the cytosol. MAR03868 (EC 1.8.1.7), encoded by GSR. PMID 10781871, 12821209, 237878, 31912, 4380255, 8981046, 9621574.
- GSH + H2O => cys-gly + glutamate in the cytosol. MAR04175 (EC 2.3.2.2, 3.4.11.4), encoded by GGT5 or GGT1 or GGTLC2 or GGT7 or GGT2P or GGT6 or GGTLC3. PMID 1968061, 3511062. Closed in the default model.
- cys-gly + H2O => cysteine + glycine in the cytosol. MAR04328 (EC 3.4.11.1, 3.4.11.2), encoded by LAP3 or NPEPPS or ANPEP. PMID 16189153, 9751082. Closed in the default model.
- ATP + cysteine + glutamate => ADP + gamma-glutamyl-cysteine + H+ + Pi in the cytosol. MAR04324 (EC 6.3.2.2), encoded by GCLC and GCLM. PMID 10218110, 10978506.
- ATP + gamma-glutamyl-cysteine + glycine => ADP + GSH + H+ + Pi in the cytosol. MAR04326 (EC 6.3.2.3), encoded by GSS. PMID 10978506, 11080313, 2888673.
- alanine [cytosol] + GSH [cytosol] => (5-L-glutamyl)-L-amino acid [extracellular] + cys-gly [extracellular]. MAR08769 (EC 2.3.2.2), encoded by GGT5 or GGT1 or GGTLC2 or GGT7 or GGT2P or GGTLC1 or GGT6.
- (5-L-glutamyl)-L-amino acid [extracellular] => 5-oxoproline [cytosol] + alanine [cytosol]. MAR08770 (EC 2.3.2.4), encoded by GGCT or GGACT.
- 5-oxoproline + ATP + 2 H2O => ADP + glutamate + H+ + Pi in the cytosol. MAR03889 (EC 3.5.2.9), encoded by OPLAH. PMID 10078874, 9516961. Closed in the default model.
- cys-gly + H2O => cysteine + glycine in the extracellular. MAR04329 (EC 3.4.11.1, 3.4.11.2), encoded by LAP3 or NPEPPS or ANPEP. PMID 16189153, 9751082. Closed in the default model.
- gamma-glutamyl-cysteine => 5-oxoproline + cysteine in the cytosol. MAR04708 (EC 2.3.2.4), encoded by GGCT or GGACT. PMID 6137189.
- 2 GSH + H2O2 => GSSG + 2 H2O in the extracellular. MAR04120 (EC 1.11.1.9, 1.11.1.15), encoded by GPX7 or PRDX1 or PRDX6 or PRDX5 or GPX8 or PRDX3 or GPX4 or PRDX2 or GPX2 or GPX6 or GPX3 or GPX5 or GPX1. PMID 12427732, 2229017, 25178, 28781, 4209402, 6882790, 7437054. Closed in the default model.
- GSH + H2O => cys-gly + glutamate in the extracellular. MAR04176 (EC 2.3.2.2, 3.4.11.4), encoded by GGT5 or GGT1 or GGTLC2 or GGT7 or GGT2P or GGT6 or GGTLC3. PMID 1968061, 3511062. Closed in the default model.
- GSSG + H+ + NADH => 2 GSH + NAD+ in the mitochondria. MAR03869 (EC 1.8.1.7), encoded by GSR. PMID 10781871, 12821209, 237878, 31912, 4380255, 8981046, 9621574.
- 2 GSH + H2O2 => GSSG + 2 H2O in the mitochondria. MAR04121 (EC 1.11.1.9, 1.11.1.15), encoded by GPX7 or PRDX1 or PRDX6 or PRDX5 or GPX8 or PRDX3 or GPX4 or PRDX2 or GPX2 or GPX6 or GPX3 or GPX5 or GPX1. PMID 12427732, 2229017, 25178, 28781, 4209402, 6882790, 7437054. Closed in the default model.

Subsystem: Glutathione metabolism